Alanine and aspartate metabolism in Lactobacillus johnsonii DPC 6026
Subsystem of AGORA2 Lactobacillus johnsonii DPC 6026, a genome-scale metabolic model of Lactobacillus johnsonii DPC 6026, version 2.01. It holds 5 reactions and 5 genes.
Reactions are grouped by the subsystem they have in other AGORA2 strains.

reaction | equation | compartment | EC | gene rule | PMID
Alanine Racemase | L-alanine <=> D-alanine | cytoplasm | 5.1.1.1 | 909954.3.305.peg | -
D-alanine--D-alanine ligase (EC 6.3.2.4) | 2 D-alanine + ATP => ADP + D-Alanyl-D-alanine + H+ + phosphate | cytoplasm | 6.3.2.4 | 909954.6.peg.132 | -
Argininosuccinate Lyase | N(omega)-(L-Arginino)succinate <=> L-arginine + Fumarate | cytoplasm | 4.3.2.1 | 909954.3.450_25.peg | -
Asparagine Synthase (Glutamine-Hydrolysing) | L-aspartate + ATP + L-glutamine + H2O => AMP + L-asparagine + L-glutamate + H+ + Diphosphate | cytoplasm | 6.3.5.4 | 909954.3.162_11.peg | -
asparagine synthetase | L-aspartate + ATP + Ammonium => AMP + L-asparagine + H+ + Diphosphate | cytoplasm | 6.3.1.1 | 909954.3.1775.peg | -